A KEGG organism pathway
Organism: Populus alba (white poplar) (Eukaryotes > Plants > Eudicots > Willow family) (part 1 of 2)
Genes are placed on KEGG's reference pathway by orthology. The organism may not use every step.

[Reaction sequence 1]
1) L-Glutamate => L-Glutamyl-tRNA(Glu). tRNA(Glu) + L-Glutamate + ATP <=> L-Glutamyl-tRNA(Glu) + Diphosphate + AMP (R05578, EC 6.1.1.17). Catalysed by glutamyl-tRNA synthetase: 118032275, 118052848, 118060859.
2) L-Glutamyl-tRNA(Glu) => (S)-4-Amino-5-oxopentanoate. L-Glutamyl-tRNA(Glu) + NADPH + H+ <=> (S)-4-Amino-5-oxopentanoate + tRNA(Glu) + NADP+ (R04109, EC 1.2.1.70). Catalysed by glutamyl-tRNA reductase: 118031533, 118048607, 118051818.
3) (S)-4-Amino-5-oxopentanoate => 5-Aminolevulinate. 5-Aminolevulinate <=> (S)-4-Amino-5-oxopentanoate (R02272, EC 5.4.3.8). Catalysed by glutamate-1-semialdehyde 2,1-aminomutase: 118057528.
4) 5-Aminolevulinate => Porphobilinogen. 2 5-Aminolevulinate <=> Porphobilinogen + 2 H2O (R00036, EC 4.2.1.24). Catalysed by porphobilinogen synthase: 118048202.
5) Porphobilinogen => Hydroxymethylbilane. 4 Porphobilinogen + H2O <=> Hydroxymethylbilane + 4 Ammonia (R00084, EC 2.5.1.61). Catalysed by hydroxymethylbilane synthase: 118038655, 118049726.
6) Hydroxymethylbilane => Uroporphyrinogen III. Hydroxymethylbilane <=> Uroporphyrinogen III + H2O (R03165, EC 4.2.1.75). Catalysed by uroporphyrinogen-III synthase: 118034207.
7) Uroporphyrinogen III => Coproporphyrinogen III. Uroporphyrinogen III <=> Coproporphyrinogen III + 4 CO2 (R03197, EC 4.1.1.37). Catalysed by uroporphyrinogen decarboxylase: 118042921, 118043390.
8) Coproporphyrinogen III => Protoporphyrinogen IX. Coproporphyrinogen III + Oxygen <=> Protoporphyrinogen IX + 2 CO2 + 2 H2O (R03220, EC 1.3.3.3). Catalysed by coproporphyrinogen III oxidase: 118035851.
9) Protoporphyrinogen IX => Protoporphyrin. Protoporphyrinogen IX + 3 Oxygen <=> Protoporphyrin + 3 Hydrogen peroxide (R03222, EC 1.3.3.4). Catalysed by protoporphyrinogen/coproporphyrinogen III oxidase: 118027475, 118041137, 118042865, 118044479.
10) Protoporphyrin => Heme. Protoporphyrin + Fe2+ <=> Heme + 2 H+ (R00310, EC 4.98.1.1). Catalysed by protoporphyrin/coproporphyrin ferrochelatase: 118030819, 118050789, 118051945.

[Reaction sequence 2 (genes listed for only part of it)]
1) Chorismate <=> Isochorismate (R01717, EC 5.4.4.2). Catalysed by menaquinone-specific isochorismate synthase: 118028988; isochorismate synthase / 2-succinyl-5-enolpyruvyl-6-hydroxy-3-cyclohexene-1-carboxylate synthase / 2-succinyl-6-hydroxy-2,4-cyclohexadiene-1-carboxylate synthase / o-succinylbenzoate synthase: 118047100.
2) Isochorismate => 2-Succinyl-5-enolpyruvyl-6-hydroxy-3-cyclohexene-1-carboxylate. Isochorismate + 2-Oxoglutarate <=> 2-Succinyl-5-enolpyruvyl-6-hydroxy-3-cyclohexene-1-carboxylate + CO2 (R08165, EC 2.2.1.9). Catalysed by isochorismate synthase / 2-succinyl-5-enolpyruvyl-6-hydroxy-3-cyclohexene-1-carboxylate synthase / 2-succinyl-6-hydroxy-2,4-cyclohexadiene-1-carboxylate synthase / o-succinylbenzoate synthase: 118047100.
3) 2-Succinyl-5-enolpyruvyl-6-hydroxy-3-cyclohexene-1-carboxylate => (1R,6R)-6-Hydroxy-2-succinylcyclohexa-2,4-diene-1-carboxylate. 2-Succinyl-5-enolpyruvyl-6-hydroxy-3-cyclohexene-1-carboxylate <=> (1R,6R)-6-Hydroxy-2-succinylcyclohexa-2,4-diene-1-carboxylate + Pyruvate (R08166, EC 4.2.99.20). Catalysed by isochorismate synthase / 2-succinyl-5-enolpyruvyl-6-hydroxy-3-cyclohexene-1-carboxylate synthase / 2-succinyl-6-hydroxy-2,4-cyclohexadiene-1-carboxylate synthase / o-succinylbenzoate synthase: 118047100.
4) (1R,6R)-6-Hydroxy-2-succinylcyclohexa-2,4-diene-1-carboxylate => 2-Succinylbenzoate. 2-Succinylbenzoate + H2O <=> (1R,6R)-6-Hydroxy-2-succinylcyclohexa-2,4-diene-1-carboxylate (R04031, EC 4.2.1.113). Catalysed by isochorismate synthase / 2-succinyl-5-enolpyruvyl-6-hydroxy-3-cyclohexene-1-carboxylate synthase / 2-succinyl-6-hydroxy-2,4-cyclohexadiene-1-carboxylate synthase / o-succinylbenzoate synthase: 118047100.
5) 2-Succinylbenzoate => 2-Succinylbenzoyl-CoA. ATP + 2-Succinylbenzoate + CoA <=> AMP + Diphosphate + 2-Succinylbenzoyl-CoA (R04030, EC 6.2.1.26). Catalysed by o-succinylbenzoate---CoA ligase: 118029475.
6) 2-Succinylbenzoyl-CoA => 1,4-Dihydroxy-2-naphthoyl-CoA. 2-Succinylbenzoyl-CoA <=> 1,4-Dihydroxy-2-naphthoyl-CoA + H2O (R07263, EC 4.1.3.36). Catalysed by naphthoate synthase: 118063260.
7) 1,4-Dihydroxy-2-naphthoyl-CoA => 1,4-Dihydroxy-2-naphthoate. 1,4-Dihydroxy-2-naphthoyl-CoA + H2O <=> 1,4-Dihydroxy-2-naphthoate + CoA (R07262, EC 3.1.2.28). Catalysed by 1,4-dihydroxy-2-naphthoyl-CoA hydrolase: 118057349, 118057351.
8) 1,4-Dihydroxy-2-naphthoate => 2-Carboxy-1,4-naphthoquinone. Reaction R12254. No gene is listed for this step.
9) 2-Carboxy-1,4-naphthoquinone + Phytyl diphosphate => 2-Phytyl-1,4-naphthoquinone. Phytyl diphosphate + 2-Carboxy-1,4-naphthoquinone <=> 2-Phytyl-1,4-naphthoquinone + Diphosphate + CO2 (R12255, EC 2.5.1.130). Catalysed by 2-carboxy-1,4-naphthoquinone phytyltransferase: 118048730.
10) 2-Phytyl-1,4-naphthoquinone => Demethylphylloquinol. 2-Phytyl-1,4-naphthoquinone + NADPH + H+ <=> Demethylphylloquinol + NADP+ (R11061, EC 1.6.5.12). Catalysed by demethylphylloquinone reductase: 118043455.
11) Demethylphylloquinol => Phylloquinol. Demethylphylloquinol + S-Adenosyl-L-methionine <=> Phylloquinol + S-Adenosyl-L-homocysteine (R04994, EC 2.1.1.329). Catalysed by demethylphylloquinol methyltransferase: 118037864.

[Reaction sequence 3]
1) GTP => 2,5-Diamino-6-(5-phospho-D-ribosylamino)pyrimidin-4(3H)-one. GTP + 4 H2O <=> Formate + 2,5-Diamino-6-(5-phospho-D-ribosylamino)pyrimidin-4(3H)-one + 2 Orthophosphate (R00425, EC 3.5.4.25). Catalysed by 3,4-dihydroxy 2-butanone 4-phosphate synthase / GTP cyclohydrolase II: 118060353, 118060473, 118031172, 118043441, 118045669, 118048725, 118055322, 118056774.
2) 2,5-Diamino-6-(5-phospho-D-ribosylamino)pyrimidin-4(3H)-one => 5-Amino-6-(5'-phosphoribosylamino)uracil. 2,5-Diamino-6-(5-phospho-D-ribosylamino)pyrimidin-4(3H)-one + H2O <=> 5-Amino-6-(5'-phosphoribosylamino)uracil + Ammonia (R03459, EC 3.5.4.26). Catalysed by diaminohydroxyphosphoribosylaminopyrimidine deaminase / 5-amino-6-(5-phosphoribosylamino)uracil reductase: 118028873, 118057758.
3) 5-Amino-6-(5'-phosphoribosylamino)uracil => 5-Amino-6-(5'-phospho-D-ribitylamino)uracil. 5-Amino-6-(5'-phospho-D-ribitylamino)uracil + NADP+ <=> 5-Amino-6-(5'-phosphoribosylamino)uracil + NADPH + H+ (R03458, EC 1.1.1.193). Catalysed by diaminohydroxyphosphoribosylaminopyrimidine deaminase / 5-amino-6-(5-phosphoribosylamino)uracil reductase: 118028873, 118057758.
4) 5-Amino-6-(5'-phospho-D-ribitylamino)uracil => 5-Amino-6-(1-D-ribitylamino)uracil. 5-Amino-6-(5'-phospho-D-ribitylamino)uracil + H2O <=> 5-Amino-6-(1-D-ribitylamino)uracil + Orthophosphate (R07280, EC 3.1.3.104). Catalysed by FMN hydrolase / 5-amino-6-(5-phospho-D-ribitylamino)uracil phosphatase: 118046337; 5-amino-6-(5-phospho-D-ribitylamino)uracil phosphatase: 118028474, 118033693.
5) New starting compound: D-Ribulose 5-phosphate => L-3,4-Dihydroxybutan-2-one 4-phosphate. D-Ribulose 5-phosphate <=> L-3,4-Dihydroxybutan-2-one 4-phosphate + Formate (R07281, EC 4.1.99.12). Catalysed by 3,4-dihydroxy 2-butanone 4-phosphate synthase: 118060353, 118060473; 3,4-dihydroxy 2-butanone 4-phosphate synthase / GTP cyclohydrolase II: 118060353, 118060473, 118031172, 118043441, 118045669, 118048725, 118055322, 118056774.
6) 5-Amino-6-(1-D-ribitylamino)uracil + L-3,4-Dihydroxybutan-2-one 4-phosphate => 6,7-Dimethyl-8-(D-ribityl)lumazine. 5-Amino-6-(1-D-ribitylamino)uracil + L-3,4-Dihydroxybutan-2-one 4-phosphate <=> 6,7-Dimethyl-8-(D-ribityl)lumazine + 2 H2O + Orthophosphate (R04457, EC 2.5.1.78). Catalysed by 6,7-dimethyl-8-ribityllumazine synthase: 118029096, 118056091.
7) 6,7-Dimethyl-8-(D-ribityl)lumazine => Riboflavin. 2 6,7-Dimethyl-8-(D-ribityl)lumazine <=> Riboflavin + 5-Amino-6-(1-D-ribitylamino)uracil (R00066, EC 2.5.1.9). Catalysed by riboflavin synthase: 118038491, 118050389.
8) Riboflavin => FMN. ATP + Riboflavin <=> ADP + FMN (R00549, EC 2.7.1.26). Catalysed by riboflavin kinase / FMN hydrolase: 118029291, 118061735.
9) FMN => FAD. ATP + FMN <=> Diphosphate + FAD (R00161, EC 2.7.7.2). Catalysed by FAD synthetase: 118049629.

[Reaction sequence 4]
1) D-Fructose 6-phosphate => D-Mannose 6-phosphate. D-Mannose 6-phosphate <=> D-Fructose 6-phosphate (R00772, EC 5.3.1.8). Catalysed by mannose-6-phosphate isomerase: 118029730, 118055974.
2) D-Mannose 6-phosphate <=> D-Mannose 1-phosphate (R01818, EC 5.4.2.8). Catalysed by phosphomannomutase: 118041688, 118041689.
3) D-Mannose 1-phosphate => GDP-mannose. GTP + D-Mannose 1-phosphate <=> Diphosphate + GDP-mannose (R00885, EC 2.7.7.13). Catalysed by mannose-1-phosphate guanylyltransferase: 118033452, 118044574, 118045093, 118048484, 118052257, 118059676.
4) GDP-mannose <=> GDP-L-galactose (R00889, EC 5.1.3.18). Catalysed by GDP-D-mannose 3', 5'-epimerase: 118044041, 118051352.
5) GDP-L-galactose => beta-L-Galactose 1-phosphate. GDP-L-galactose + D-Mannose 1-phosphate <=> beta-L-Galactose 1-phosphate + GDP-mannose (R07678, EC 2.7.7.69). Catalysed by GDP-L-galactose phosphorylase: 118028852, 118035364, 118056788.
6) beta-L-Galactose 1-phosphate => L-Galactose. beta-L-Galactose 1-phosphate + H2O <=> L-Galactose + Orthophosphate (R07674, EC 3.1.3.93). Catalysed by inositol-phosphate phosphatase / L-galactose 1-phosphate phosphatase: 118030947, 118044535, 118049589, 118049590, 118052868.
7) L-Galactose => L-Galactono-1,4-lactone. L-Galactose + NAD+ <=> L-Galactono-1,4-lactone + NADH + H+ (R07675, EC 1.1.1.316). Catalysed by L-galactose dehydrogenase: 118048615, 118051811.
8) L-Galactono-1,4-lactone => Ascorbate. L-Galactono-1,4-lactone + 2 Ferricytochrome c <=> Ascorbate + 2 Ferrocytochrome c + 2 H+ (R00640, EC 1.3.2.3). Catalysed by L-galactono-1,4-lactone dehydrogenase: 118031930.

[Reaction sequence 5 (genes listed for only part of it)]
1) GTP => Formamidopyrimidine nucleoside triphosphate. GTP + H2O <=> Formamidopyrimidine nucleoside triphosphate (R00428, EC 3.5.4.16). Catalysed by GTP cyclohydrolase IA: 118039646, 118049932.
2) Formamidopyrimidine nucleoside triphosphate => 2,5-Diaminopyrimidine nucleoside triphosphate. Formamidopyrimidine nucleoside triphosphate + H2O <=> 2,5-Diaminopyrimidine nucleoside triphosphate + Formate (R05046, EC 3.5.4.16). Catalysed by GTP cyclohydrolase IA: 118039646, 118049932.
3) 2,5-Diaminopyrimidine nucleoside triphosphate <=> 2,5-Diamino-6-(5'-triphosphoryl-3',4'-trihydroxy-2'-oxopentyl)-amino-4-oxopyrimidine (R05048, EC 3.5.4.16). Catalysed by GTP cyclohydrolase IA: 118039646, 118049932.
4) 2,5-Diamino-6-(5'-triphosphoryl-3',4'-trihydroxy-2'-oxopentyl)-amino-4-oxopyrimidine => 7,8-Dihydroneopterin 3'-triphosphate. 7,8-Dihydroneopterin 3'-triphosphate + H2O <=> 2,5-Diamino-6-(5'-triphosphoryl-3',4'-trihydroxy-2'-oxopentyl)-amino-4-oxopyrimidine (R04639, EC 3.5.4.16). Catalysed by GTP cyclohydrolase IA: 118039646, 118049932.
5) 7,8-Dihydroneopterin 3'-triphosphate => Dihydroneopterin phosphate. Reaction R04638. No gene is listed for this step.
6) Dihydroneopterin phosphate => 7,8-Dihydroneopterin. Reaction R04621. No gene is listed for this step.
- Alternative to steps 5-6: 7,8-Dihydroneopterin 3'-triphosphate => 7,8-Dihydroneopterin. 7,8-Dihydroneopterin 3'-triphosphate + 3 H2O <=> 7,8-Dihydroneopterin + 3 Orthophosphate (R04620, EC 3.1.3.1). Catalysed by alkaline phosphatase D: 118061853.
7) 7,8-Dihydroneopterin => 6-(Hydroxymethyl)-7,8-dihydropterin. 7,8-Dihydroneopterin <=> Glycolaldehyde + 6-(Hydroxymethyl)-7,8-dihydropterin (R03504, EC 4.1.2.25). Catalysed by 7,8-dihydroneopterin aldolase/epimerase/oxygenase: 118049632.
8) 6-(Hydroxymethyl)-7,8-dihydropterin => 6-Hydroxymethyl-7,8-dihydropterin diphosphate. ATP + 6-(Hydroxymethyl)-7,8-dihydropterin <=> AMP + 6-Hydroxymethyl-7,8-dihydropterin diphosphate (R03503, EC 2.7.6.3). Catalysed by 2-amino-4-hydroxy-6-hydroxymethyldihydropteridine diphosphokinase / dihydropteroate synthase: 118062385.
9) From the product of step 7: 6-(Hydroxymethyl)-7,8-dihydropterin => Dihydropteroate. 6-(Hydroxymethyl)-7,8-dihydropterin + 4-Aminobenzoate <=> Dihydropteroate + H2O (R03066, EC 2.5.1.15). Catalysed by 2-amino-4-hydroxy-6-hydroxymethyldihydropteridine diphosphokinase / dihydropteroate synthase: 118062385.
10) From the product of step 8: 6-Hydroxymethyl-7,8-dihydropterin diphosphate => Dihydropteroate. 6-Hydroxymethyl-7,8-dihydropterin diphosphate + 4-Aminobenzoate <=> Diphosphate + Dihydropteroate (R03067, EC 2.5.1.15). Catalysed by 2-amino-4-hydroxy-6-hydroxymethyldihydropteridine diphosphokinase / dihydropteroate synthase: 118062385.
11) Dihydropteroate => Dihydrofolate. ATP + Dihydropteroate + L-Glutamate <=> ADP + Orthophosphate + Dihydrofolate (R02237, EC 6.3.2.12, 6.3.2.17). Catalysed by folylpolyglutamate synthase: 118031940, 118052253, 118053069, 118059669; dihydrofolate synthase: 118057223.
12) Dihydrofolate <=> Tetrahydrofolate. Tetrahydrofolate + NAD+ <=> Dihydrofolate + NADH + H+ (R00936, EC 1.5.1.3). Catalysed by dihydrofolate reductase / thymidylate synthase: 118039734, 118058921, 118062116. Alternatively: Tetrahydrofolate + NADP+ <=> Dihydrofolate + NADPH + H+ (R00939, EC 1.5.1.3). Catalysed by dihydrofolate reductase / thymidylate synthase: 118039734, 118058921, 118062116.

[Reaction sequence 6]
1) Phytyl diphosphate + Homogentisate => 2-Methyl-6-phytylquinol. Phytyl diphosphate + Homogentisate <=> 2-Methyl-6-phytylquinol + Diphosphate + CO2 (R07500, EC 2.5.1.115). Catalysed by homogentisate phytyltransferase / homogentisate geranylgeranyltransferase: 118051289, 118051583.
2) 2-Methyl-6-phytylquinol => 2,3-Dimethyl-5-phytylquinol. 2-Methyl-6-phytylquinol + S-Adenosyl-L-methionine <=> 2,3-Dimethyl-5-phytylquinol + S-Adenosyl-L-homocysteine (R07501, EC 2.1.1.295). Catalysed by MPBQ/MSBQ methyltransferase: 118049320, 118056626, 118061641.
3) 2,3-Dimethyl-5-phytylquinol <=> gamma-Tocopherol (R07502, EC 5.5.1.24). Catalysed by tocopherol cyclase: 118032790, 118051181, 118053486.
4) gamma-Tocopherol => alpha-Tocopherol. S-Adenosyl-L-methionine + gamma-Tocopherol <=> S-Adenosyl-L-homocysteine + alpha-Tocopherol (R07236, EC 2.1.1.95). Catalysed by tocopherol O-methyltransferase: 118053559.
5) From the product of step 1: 2-Methyl-6-phytylquinol <=> delta-Tocopherol (R07503, EC 5.5.1.24). Catalysed by tocopherol cyclase: 118032790, 118051181, 118053486.
6) delta-Tocopherol => beta-Tocopherol. delta-Tocopherol + S-Adenosyl-L-methionine <=> beta-Tocopherol + S-Adenosyl-L-homocysteine (R07504, EC 2.1.1.95). Catalysed by tocopherol O-methyltransferase: 118053559.
7) From the substrate of step 1: Geranylgeranyl diphosphate + Homogentisate => 6-Geranylgeranyl-2-methylbenzene-1,4-diol. Geranylgeranyl diphosphate + Homogentisate <=> Diphosphate + 6-Geranylgeranyl-2-methylbenzene-1,4-diol + CO2 (R10708, EC 2.5.1.116). Catalysed by homogentisate phytyltransferase / homogentisate geranylgeranyltransferase: 118051289, 118051583.
8) 6-Geranylgeranyl-2-methylbenzene-1,4-diol => 6-Geranylgeranyl-2,3-dimethylbenzene-1,4-diol. S-Adenosyl-L-methionine + 6-Geranylgeranyl-2-methylbenzene-1,4-diol <=> S-Adenosyl-L-homocysteine + 6-Geranylgeranyl-2,3-dimethylbenzene-1,4-diol (R10710, EC 2.1.1.295). Catalysed by MPBQ/MSBQ methyltransferase: 118049320, 118056626, 118061641.
9) 6-Geranylgeranyl-2,3-dimethylbenzene-1,4-diol => gamma-Tocotrienol. gamma-Tocotrienol <=> 6-Geranylgeranyl-2,3-dimethylbenzene-1,4-diol (R10624, EC 5.5.1.24). Catalysed by tocopherol cyclase: 118032790, 118051181, 118053486.
10) gamma-Tocotrienol => alpha-Tocotrienol. S-Adenosyl-L-methionine + gamma-Tocotrienol <=> S-Adenosyl-L-homocysteine + alpha-Tocotrienol (R10491, EC 2.1.1.95). Catalysed by tocopherol O-methyltransferase: 118053559.
11) From the product of step 7: 6-Geranylgeranyl-2-methylbenzene-1,4-diol => delta-Tocotrienol. delta-Tocotrienol <=> 6-Geranylgeranyl-2-methylbenzene-1,4-diol (R10623, EC 5.5.1.24). Catalysed by tocopherol cyclase: 118032790, 118051181, 118053486.
12) delta-Tocotrienol => beta-Tocotrienol. S-Adenosyl-L-methionine + delta-Tocotrienol <=> S-Adenosyl-L-homocysteine + beta-Tocotrienol (R10492, EC 2.1.1.95). Catalysed by tocopherol O-methyltransferase: 118053559.

[Reaction sequence 7 (genes listed for only part of it)]
1) Glycine + NAD+ => ADP-5-ethyl-4-methylthiazole-2-carboxylate. NAD+ + Glycine + [Protein]-L-cysteine <=> ADP-5-ethyl-4-methylthiazole-2-carboxylate + Nicotinamide + [Protein]-dehydroalanine + 3 H2O (R10685, EC 2.4.2.60). Catalysed by cysteine-dependent adenosine diphosphate thiazole synthase: 118035853, 118047445, 118059587.
2) ADP-5-ethyl-4-methylthiazole-2-carboxylate => 2-(2-Carboxy-4-methylthiazol-5-yl)ethyl phosphate. Reaction R10711. No gene is listed for this step.
3) New starting compound: Aminoimidazole ribotide => 4-Amino-2-methyl-5-(phosphooxymethyl)pyrimidine. Aminoimidazole ribotide + S-Adenosyl-L-methionine <=> 4-Amino-2-methyl-5-(phosphooxymethyl)pyrimidine + 5'-Deoxyadenosine + L-Methionine + Formate + CO (R03472, EC 4.1.99.17). Catalysed by phosphomethylpyrimidine synthase: 118032905.
4) 4-Amino-2-methyl-5-(phosphooxymethyl)pyrimidine => 4-Amino-5-hydroxymethyl-2-methylpyrimidine diphosphate. ATP + 4-Amino-2-methyl-5-(phosphooxymethyl)pyrimidine <=> ADP + 4-Amino-5-hydroxymethyl-2-methylpyrimidine diphosphate (R04509, EC 2.7.4.7). Catalysed by hydroxymethylpyrimidine kinase / phosphomethylpyrimidine kinase / thiamine-phosphate diphosphorylase: 118044099.
5) 4-Amino-5-hydroxymethyl-2-methylpyrimidine diphosphate + 2-(2-Carboxy-4-methylthiazol-5-yl)ethyl phosphate => Thiamin monophosphate. 4-Amino-5-hydroxymethyl-2-methylpyrimidine diphosphate + 2-(2-Carboxy-4-methylthiazol-5-yl)ethyl phosphate <=> Thiamin monophosphate + Diphosphate + CO2 (R10712, EC 2.5.1.3). Catalysed by hydroxymethylpyrimidine kinase / phosphomethylpyrimidine kinase / thiamine-phosphate diphosphorylase: 118044099.
6) Thiamin monophosphate => Thiamine. Thiamin monophosphate + H2O <=> Thiamine + Orthophosphate (R02135, EC 3.1.3.100). Catalysed by thiamine phosphate phosphatase / amino-HMP aminohydrolase: 118036463, 118056956.
7) Thiamine => Thiamin diphosphate. ATP + Thiamine <=> AMP + Thiamin diphosphate (R00619, EC 2.7.6.2). Catalysed by thiamine pyrophosphokinase: 118041444, 118046786.

[Reaction sequence 8]
1) UMP <=> UDP. ATP + UMP <=> ADP + UDP (R00158, EC 2.7.4.14, 2.7.4.22). Catalysed by uridylate kinase: 118032086; UMP-CMP kinase: 118034118, 118041192, 118042318, 118056337.
2) UDP <=> UTP. ATP + UDP <=> ADP + UTP (R00156, EC 2.7.4.6). Catalysed by nucleoside-diphosphate kinase: 118033778, 118034136, 118042162, 118042485, 118044739.
3) UTP => CTP. ATP + UTP + Ammonia <=> ADP + Orthophosphate + CTP (R00571, EC 6.3.4.2). Catalysed by CTP synthase: 118041035, 118042174, 118043121, 118054372, 118055775. Alternatively: ATP + UTP + L-Glutamine + H2O <=> ADP + Orthophosphate + CTP + L-Glutamate (R00573, EC 6.3.4.2). Catalysed by CTP synthase: 118041035, 118042174, 118043121, 118054372, 118055775.
4) CTP <=> CDP. ATP + CDP <=> ADP + CTP (R00570, EC 2.7.4.6). Catalysed by nucleoside-diphosphate kinase: 118033778, 118034136, 118042162, 118042485, 118044739.

[Reaction sequence 9]
1) L-Aspartate => Iminoaspartate. L-Aspartate + Oxygen <=> Iminoaspartate + Hydrogen peroxide (R00481, EC 1.4.3.16). Catalysed by L-aspartate oxidase: 118036946.
2) Iminoaspartate => Quinolinate. Quinolinate + 2 H2O + Orthophosphate <=> Iminoaspartate + Glycerone phosphate (R04292, EC 2.5.1.72). Catalysed by quinolinate synthase: 118044771, 118057421.
3) Quinolinate => Nicotinate D-ribonucleotide. Nicotinate D-ribonucleotide + Diphosphate + CO2 <=> Quinolinate + 5-Phospho-alpha-D-ribose 1-diphosphate (R03348, EC 2.4.2.19). Catalysed by nicotinate-nucleotide pyrophosphorylase (carboxylating): 118039855.
4) Nicotinate D-ribonucleotide => Deamino-NAD+. ATP + Nicotinate D-ribonucleotide <=> Diphosphate + Deamino-NAD+ (R03005, EC 2.7.7.1, 2.7.7.18). Catalysed by nicotinamide mononucleotide adenylyltransferase: 118045070, 118060793.
5) Deamino-NAD+ => NAD+. ATP + Deamino-NAD+ + L-Glutamine + H2O <=> AMP + Diphosphate + NAD+ + L-Glutamate (R00257, EC 6.3.5.1). Catalysed by NAD+ synthase (glutamine-hydrolysing): 118033924, 118034448.

[Reaction sequence 10]
1) Pantothenate => D-4'-Phosphopantothenate. ATP + Pantothenate <=> ADP + D-4'-Phosphopantothenate (R03018, EC 2.7.1.33). Catalysed by type II pantothenate kinase: 118037733, 118045441, 118058546.
2) D-4'-Phosphopantothenate => (R)-4'-Phosphopantothenoyl-L-cysteine. ATP + D-4'-Phosphopantothenate + L-Cysteine <=> AMP + Diphosphate + (R)-4'-Phosphopantothenoyl-L-cysteine (R04230, EC 6.3.2.51). Catalysed by phosphopantothenate---cysteine ligase (ATP): 118029181, 118041721.
3) (R)-4'-Phosphopantothenoyl-L-cysteine => Pantetheine 4'-phosphate. (R)-4'-Phosphopantothenoyl-L-cysteine <=> Pantetheine 4'-phosphate + CO2 (R03269, EC 4.1.1.36). Catalysed by phosphopantothenoylcysteine decarboxylase: 118057624.
4) Pantetheine 4'-phosphate => Dephospho-CoA. ATP + Pantetheine 4'-phosphate <=> Diphosphate + Dephospho-CoA (R03035, EC 2.7.7.3). Catalysed by pantetheine-phosphate adenylyltransferase: 118030042.
5) Dephospho-CoA => CoA. ATP + Dephospho-CoA <=> ADP + CoA (R00130, EC 2.7.1.24). Catalysed by dephospho-CoA kinase: 118052169, 118059743.

[Reaction sequence 11]
1) Pimeloyl-[acyl-carrier protein] => 8-Amino-7-oxononanoate. Pimeloyl-[acyl-carrier protein] + L-Alanine <=> 8-Amino-7-oxononanoate + Acyl-carrier protein + CO2 (R10124, EC 2.3.1.47). Catalysed by 8-amino-7-oxononanoate synthase: 118038643.
2) New starting compound: Pimeloyl-CoA => 8-Amino-7-oxononanoate. Pimeloyl-CoA + L-Alanine <=> 8-Amino-7-oxononanoate + CoA + CO2 (R03210, EC 2.3.1.47). Catalysed by 8-amino-7-oxononanoate synthase: 118038643.
3) 8-Amino-7-oxononanoate => 7,8-Diaminononanoate. S-Adenosyl-L-methionine + 8-Amino-7-oxononanoate <=> S-Adenosyl-4-methylthio-2-oxobutanoate + 7,8-Diaminononanoate (R03231, EC 2.6.1.62). Catalysed by bifunctional dethiobiotin synthetase / spermidine---8-amino-7-oxononanoate transaminase: 118057946.
4) 7,8-Diaminononanoate => Dethiobiotin. ATP + 7,8-Diaminononanoate + CO2 <=> ADP + Orthophosphate + Dethiobiotin (R03182, EC 6.3.3.3). Catalysed by bifunctional dethiobiotin synthetase / spermidine---8-amino-7-oxononanoate transaminase: 118057946.
5) Dethiobiotin => Biotin. Dethiobiotin + Sulfur donor + 2 S-Adenosyl-L-methionine + 2 e- + 2 H+ <=> Biotin + 2 L-Methionine + 2 5'-Deoxyadenosine (R01078, EC 2.8.1.6). Catalysed by biotin synthase: 118032077, 118055013.

[Reaction sequence 12]
1) GTP => (8S)-3',8-Cyclo-7,8-dihydroguanosine 5'-triphosphate. GTP + S-Adenosyl-L-methionine + Reduced acceptor <=> (8S)-3',8-Cyclo-7,8-dihydroguanosine 5'-triphosphate + 5'-Deoxyadenosine + L-Methionine + Acceptor (R09394, EC 4.1.99.22). Catalysed by GTP 3',8-cyclase: 118053782.
2) (8S)-3',8-Cyclo-7,8-dihydroguanosine 5'-triphosphate => Precursor Z. (8S)-3',8-Cyclo-7,8-dihydroguanosine 5'-triphosphate + H2O <=> Precursor Z + Diphosphate (R11372, EC 4.6.1.17). Catalysed by cyclic pyranopterin monophosphate synthase: 118041508.
3) Precursor Z => Molybdopterin. Precursor Z + 2 Thiocarboxy-[sulfur-carrier protein] <=> Molybdopterin + 2 Sulfur-carrier protein (R09395, EC 2.8.1.12). Catalysed by molybdopterin synthase catalytic subunit: 118047087.
4) Molybdopterin => Adenylated molybdopterin. ATP + Molybdopterin <=> Diphosphate + Adenylated molybdopterin (R09726, EC 2.7.7.75). Catalysed by gephyrin: 118032411.
5) Adenylated molybdopterin => Molybdoenzyme molybdenum cofactor. Adenylated molybdopterin + Molybdate <=> Molybdoenzyme molybdenum cofactor + AMP + H2O (R09735, EC 2.10.1.1). Catalysed by gephyrin: 118032411.

[Reaction sequence 13]
1) IMP => N6-(1,2-Dicarboxyethyl)-AMP. GTP + IMP + L-Aspartate <=> GDP + Orthophosphate + N6-(1,2-Dicarboxyethyl)-AMP (R01135, EC 6.3.4.4). Catalysed by adenylosuccinate synthase: 118045901.
2) N6-(1,2-Dicarboxyethyl)-AMP => AMP. N6-(1,2-Dicarboxyethyl)-AMP <=> Fumarate + AMP (R01083, EC 4.3.2.2). Catalysed by adenylosuccinate lyase: 118059630.

Name of this pathway: Biosynthesis of cofactors - Populus alba (white poplar)
KEGG pathway palz01240
Class: Pathway map
